SGB_006 (petemeng/metagenomics-best-practices): nitrate reduction IV (dissimilatory)
Organism: an organism or community that the file does not name
5 reactions and 3 genes.

- Nitrate + 2 Ferrocytochrome b → H2O + Nitrite + 2 Ferricytochrome b in the cytosol. ferrocytochrome-b:nitrate oxidoreductase (EC 1.9.6.1), encoded by SGB_006__k141_37054_1. KEGG R00792; MetaNetX MNXR106688.
- 8 H+ + 6 Cytochrome c2+ + Nitrite → 2 H2O + 6 Cytochrome c3+ + NH3 in the cytosol. ammonia:ferricytochrome-c oxidoreductase (EC 1.7.2.2), encoded by SGB_006__k141_1980_4 or SGB_006__k141_20208_8.
- 2 H+ [cytosol] + Nitrite [cytosol] + 3 methymenaquinol 7 [extracellular space] → 2 H2O [cytosol] + NH3 [cytosol] + 3 methylmenaquinone 7 [extracellular space]. Nitrite Reductase (EC 1.7.2.2), encoded by SGB_006__k141_1980_4 or SGB_006__k141_20208_8.
- 2 H+ [cytosol] + Nitrite [cytosol] + 3 mql7 [extracellular space] → 2 H2O [cytosol] + NH3 [cytosol] + 3 Menaquinone 7 [extracellular space]. Nitrite Reductase (EC 1.7.2.2), encoded by SGB_006__k141_1980_4 or SGB_006__k141_20208_8.
- 2 H+ + Nitrate + 2 Ferrocytochrome → H2O + Nitrite + 2 Ferricytochrome in the cytosol. Ferrocytochrome:nitrate oxidoreductase (EC 1.9.6.1), encoded by SGB_006__k141_37054_1.

Genes: SGB_006__k141_1980_4, SGB_006__k141_20208_8, SGB_006__k141_37054_1